ATP-driven transport in Lactobacillus mucosae LM1
Subsystem of EMBL GEMs Lactobacillus mucosae LM1, a genome-scale metabolic model of Lactobacillus mucosae LM1. It holds 4 reactions and 9 genes.
The model file names no subsystems; reactions are grouped by the subsystem or pathway that their identifiers have in BiGG, VMH, KEGG or MetaCyc, so a group may be only a fragment of its pathway.

1. L-arginine transport via ABC system (ARGabc), EC 3.6.3.21
   ATP [cytosol] + H2O [cytosol] + L-Arginine [extracellular space] => ADP [cytosol] + L-Arginine [cytosol] + H+ [cytosol] + Phosphate [cytosol]
   Genes: AC1KBQ_RS00315 and WP_006500249.1 and AC1KBQ_RS02450

2. L-lysine transport via ABC system (LYSabc), EC 3.6.3.21
   ATP [cytosol] + H2O [cytosol] + L-Lysine [extracellular space] => ADP [cytosol] + H+ [cytosol] + L-Lysine [cytosol] + Phosphate [cytosol]
   Genes: WP_006500645.1

3. Raffinose transport via ABC system (import) (RAFFabc)
   ATP [cytosol] + H2O [cytosol] + Raffinose [extracellular space] => ADP [cytosol] + H+ [cytosol] + Phosphate [cytosol] + Raffinose [cytosol]

4. L-threonine transport via ABC system (THRabc)
   ATP [cytosol] + H2O [cytosol] + L-Threonine [extracellular space] => ADP [cytosol] + H+ [cytosol] + Phosphate [cytosol] + L-Threonine [cytosol]
   Genes: WP_006499333.1 and WP_006499335.1 and WP_006499336.1 and WP_039945158.1 and WP_080890518.1